Alanine, aspartate and glutamate metabolism - Thermus thermophilus JL-18
KEGG pathway ttl00250
Organism: Thermus thermophilus JL-18 (Prokaryotes > Bacteria > Deinococcota > Thermus)
Derived from the reference map by orthology, which does not show that the pathway is active here.
Class: Metabolism > Amino acid metabolism

[GABA (gamma-Aminobutyrate) shunt (module M00027, partly present)]
Step 1: L-Glutamate => 4-Aminobutanoate. Reaction R00261. No gene is listed for this step.
Step 2: 4-Aminobutanoate <=> Succinate semialdehyde. 4-Aminobutanoate + 2-Oxoglutarate <=> Succinate semialdehyde + L-Glutamate (R01648, EC 2.6.1.19). Catalysed by 4-aminobutyrate aminotransferase: TtJL18_1184.
Step 3: Succinate semialdehyde => Succinate. Succinate semialdehyde + NAD+ + H2O <=> Succinate + NADH + H+ (R00713, EC 1.2.1.16). Catalysed by succinate-semialdehyde dehydrogenase / glutarate-semialdehyde dehydrogenase: TtJL18_1051. Alternatively: Succinate semialdehyde + NADP+ + H2O <=> Succinate + NADPH + H+ (R00714, EC 1.2.1.16, 1.2.1.79). Catalysed by succinate-semialdehyde dehydrogenase / glutarate-semialdehyde dehydrogenase: TtJL18_1051.

[Further reactions]
  L-Glutamate <=> Ammonia + 2-Oxoglutarate. L-Glutamate + NAD+ + H2O <=> 2-Oxoglutarate + Ammonia + NADH + H+ (R00243, EC 1.4.1.3). Catalysed by glutamate dehydrogenase (NAD(P)+): TtJL18_0468, TtJL18_0469.
  L-Glutamate <=> Ammonia + 2-Oxoglutarate. L-Glutamate + NADP+ + H2O <=> 2-Oxoglutarate + Ammonia + NADPH + H+ (R00248, EC 1.4.1.13, 1.4.1.3). Catalysed by glutamate dehydrogenase (NAD(P)+): TtJL18_0468, TtJL18_0469; glutamate synthase (NADPH) large chain: TtJL18_0578.
  L-Glutamine + 2-Oxoglutarate => L-Glutamate. 2 L-Glutamate + NADP+ <=> L-Glutamine + 2-Oxoglutarate + NADPH + H+ (R00114, EC 1.4.1.13). Catalysed by glutamate synthase (NADPH) large chain: TtJL18_0578.
  L-Glutamate => L-Glutamine. ATP + L-Glutamate + Ammonia <=> ADP + Orthophosphate + L-Glutamine (R00253, EC 6.3.1.2). Catalysed by glutamine synthetase: TtJL18_0719.
  L-Glutamine => Ammonia + L-Glutamate. L-Glutamine + H2O <=> L-Glutamate + Ammonia (R00256, EC 3.5.1.2, 6.3.5.5). Catalysed by carbamoyl-phosphate synthase large subunit: TtJL18_1461; carbamoyl-phosphate synthase small subunit: TtJL18_0110; phosphoribosylformylglycinamidine synthase subunit PurQ / glutaminase: TtJL18_0525.
  L-Glutamine => Carbamoyl phosphate. 2 ATP + L-Glutamine + HCO3- + H2O <=> 2 ADP + Orthophosphate + L-Glutamate + Carbamoyl phosphate (R00575, EC 6.3.5.5). Catalysed by carbamoyl-phosphate synthase large subunit: TtJL18_1461; carbamoyl-phosphate synthase small subunit: TtJL18_0110.
  L-Glutamine => D-Glucosamine 6-phosphate. L-Glutamine + D-Fructose 6-phosphate <=> L-Glutamate + D-Glucosamine 6-phosphate (R00768, EC 2.6.1.16). Catalysed by glutamine---fructose-6-phosphate transaminase (isomerizing): TtJL18_1979, TtJL18_0608.
  L-Glutamine => 5-Phosphoribosylamine. 5-Phosphoribosylamine + Diphosphate + L-Glutamate <=> L-Glutamine + 5-Phospho-alpha-D-ribose 1-diphosphate + H2O (R01072, EC 2.4.2.14). Catalysed by amidophosphoribosyltransferase: TtJL18_0522.
  (S)-1-Pyrroline-5-carboxylate <=> L-Glutamate. (S)-1-Pyrroline-5-carboxylate + NAD+ + 2 H2O <=> L-Glutamate + NADH + H+ (R00707, EC 1.2.1.88). Catalysed by 1-pyrroline-5-carboxylate dehydrogenase: TtJL18_0467.
  (S)-1-Pyrroline-5-carboxylate <=> L-Glutamate. (S)-1-Pyrroline-5-carboxylate + NADP+ + 2 H2O <=> L-Glutamate + NADPH + H+ (R00708, EC 1.2.1.88). Catalysed by 1-pyrroline-5-carboxylate dehydrogenase: TtJL18_0467.
  Pyruvate => L-Alanine. L-Alanine + NAD+ + H2O <=> Pyruvate + Ammonia + NADH + H+ (R00396, EC 1.4.1.1). Catalysed by alanine dehydrogenase: TtJL18_0600, TtJL18_0187.
  L-Alanine => Pyruvate. L-Alanine + Glyoxylate <=> Pyruvate + Glycine (R00369, EC 2.6.1.44). Catalysed by alanine-glyoxylate transaminase / serine-glyoxylate transaminase / serine-pyruvate transaminase: TtJL18_0233.
  L-Aspartate <=> Oxaloacetate. L-Aspartate + 2-Oxoglutarate <=> Oxaloacetate + L-Glutamate (R00355, EC 2.6.1.1). Catalysed by aspartate aminotransferase: TtJL18_1745.
  L-Aspartate => Oxaloacetate. L-Aspartate + H2O + Oxygen <=> Oxaloacetate + Ammonia + Hydrogen peroxide (R00357, EC 1.4.3.16). Catalysed by L-aspartate oxidase: TtJL18_1066.
  L-Aspartate => N6-(1,2-Dicarboxyethyl)-AMP. GTP + IMP + L-Aspartate <=> GDP + Orthophosphate + N6-(1,2-Dicarboxyethyl)-AMP (R01135, EC 6.3.4.4). Catalysed by adenylosuccinate synthase: TtJL18_0181.
  N6-(1,2-Dicarboxyethyl)-AMP => Fumarate. N6-(1,2-Dicarboxyethyl)-AMP <=> Fumarate + AMP (R01083, EC 4.3.2.2). Catalysed by adenylosuccinate lyase: TtJL18_0530.
  L-Aspartate => N-Carbamoyl-L-aspartate. Carbamoyl phosphate + L-Aspartate <=> Orthophosphate + N-Carbamoyl-L-aspartate (R01397, EC 2.1.3.2). Catalysed by aspartate carbamoyltransferase catalytic subunit: TtJL18_1270.
  L-Aspartate => N-(L-Arginino)succinate. ATP + L-Citrulline + L-Aspartate <=> AMP + Diphosphate + N-(L-Arginino)succinate (R01954, EC 6.3.4.5). Catalysed by argininosuccinate synthase: TtJL18_0105.
  N-(L-Arginino)succinate => Fumarate. N-(L-Arginino)succinate <=> Fumarate + L-Arginine (R01086, EC 4.3.2.1). Catalysed by argininosuccinate lyase: TtJL18_0106.
